One subsystem of modelManoli (SBGlab/Plastic_degradation_FLYCOP_II), a genome-scale metabolic model of Pseudomonas putida KT2440: 14 reactions and 7 genes.
The model file names no subsystems; reactions are grouped by the subsystem or pathway that their identifiers have in BiGG, VMH, KEGG or MetaCyc, so a group may be only a fragment of its pathway.

1. galactosyltransferase LPS core synthesis galactosyl 1 3Hep1 heptosyl 1 3 heptosyl 1 5 kdo2 lipidA
   heptosyl heptosyl kdo2 lipidA from pseudomonas + UDPgalactose → H + UDP + galactosyl heptosyl heptosyl kdo2 lipidA  (cytosol)
   Genes: PP_0343

2. glucosyltransferase LPS core synthesis glycosyl 1 4 galactosyl 1 3Hep1 heptosyl 1 3 heptosyl 1 5 kdo2 lipidA
   UDPglucose + galactosyl heptosyl heptosyl kdo2 lipidA → H + UDP + glucosyl 1 4 galactosyl 1 3 heptosyl 1 3 heptosyl 1 5 kdo2 lipidA  (cytosol)
   Genes: PP_4943

3. LPS heptose kinase I P putida LPS core synthesis
   ATP + heptosyl heptosyl kdo2 lipidA from pseudomonas → ADP + H + heptosyl 1 3 phospho 4 heptosyl 1 5 kdo2 lipidA  (cytosol)
   Genes: PP_0344

4. LPS heptose kinase II Pputida LPS core synthesis
   ATP + heptosyl 1 3 phospho 4 heptosyl 1 5 kdo2 lipidA → ADP + H + heptosyl 1 3 biphospho 2 4 heptosyl 1 5 kdo2 lipidA  (cytosol)
   Genes: PP_0346 or PP_0345

5. phosphoethanolamine transferase c C161
   phosphatidylethanolamine dihexadec 9enoyl n C161 + heptosyl 1 3 biphospho 2 4 heptosyl 1 5 kdo2 lipidA → 1 2 Diacyl sn glycerol dihexadec 9 enoyl n C161 + heptosyl 1 3 ethanolaminephosphate 2 phospho 4 heptosyl 1 5 kdo2 lipidA  (cytosol)

6. LPS heptose kinase III Pputida LPS core synthesis
   ATP + heptosyl 1 3 ethanolaminephosphate 2 phospho 4 heptosyl 1 5 kdo2 lipidA → ADP + H + phospho 6 heptosyl 1 3 ethanolaminephosphate 2 phospho 4 heptosyl 1 5 kdo2 lipidA  (cytosol)
   Genes: PP_0345 or PP_0346

7. LPS heptose carbamoyltransferase LPS core P putida synthesis
   Carbamoyl_phosphate + phospho 6 heptosyl 1 3 ethanolaminephosphate 2 phospho 4 heptosyl 1 5 kdo2 lipidA → H + Phosphate + carbamyl 7 phospho 6 heptosyl 1 3 ethanolaminephosphate 2 phospho 4 heptosyl 1 5 kdo2 lipidA  (cytosol)
   Genes: PP_4944

8. galactosyltransferase LPS core synthesis galactosyl 1 3Hep1 heptosyl 1 3 heptosyl 1 5 kdo2 lipidA
   UDPgalactose + carbamyl 7 phospho 6 heptosyl 1 3 ethanolaminephosphate 2 phospho 4 heptosyl 1 5 kdo2 lipidA → H + UDP + galactosyl 1 3 LPS inner core kt  (cytosol)
   Genes: PP_0343

9. glucosyltransferase LPS core synthesis glycosyl 1 4 galactosyl 1 3Hep1 heptosyl 1 3 heptosyl 1 5 kdo2 lipidA
   UDPglucose + galactosyl 1 3 LPS inner core kt → H + UDP + glucosyl 1 4 galactosyl 1 3 LPS iner core kt  (cytosol)
   Genes: PP_4943

10. LPS alanyltransferase LPS core Pputida synthesis
   L Alanyl tRNA Ala + glucosyl 1 4 galactosyl 1 3 LPS iner core kt → tRNA Ala + glucosyl 1 4 alanyl 2 galactosyl 1 3Hep1 heptosyl 1 3 heptosyl 1 5 kdo2 lipidA  (cytosol)

11. glycosyltransferase III LPS core synthesis glucosyl 1 3 glucosyl 1 4 alanyl 2 galactosyl 1 3Hep1 heptosyl 1 3 heptosyl 1 5 kdo2 lipidA
   UDPglucose + glucosyl 1 4 alanyl 2 galactosyl 1 3Hep1 heptosyl 1 3 heptosyl 1 5 kdo2 lipidA → H + UDP + glucosyl 1 3 glucosyl 1 4 alanyl 2 galactosyl 1 3Hep1 heptosyl 1 3 heptosyl 1 5 kdo2 lipidA  (cytosol)

12. glycosyltransferase IV LPS core synthesis glucosyl 1 6 glucosyl 1 3 glucosyl 1 4 alanyl 2 galactosyl 1 3Hep1 heptosyl 1 3 heptosyl 1 5 kdo2 lipidA
   UDPglucose + glucosyl 1 3 glucosyl 1 4 alanyl 2 galactosyl 1 3Hep1 heptosyl 1 3 heptosyl 1 5 kdo2 lipidA → H + UDP + lipopolysaccharide core Pputida  (cytosol)

13. core oligosaccharide lipid A transport via ABC system periplasm
   ATP [cytosol] + H2O [cytosol] + lipopolysaccharide core Pputida [cytosol] → ADP [cytosol] + H [cytosol] + Phosphate [cytosol] + lipopolysaccharide core Pputida [periplasm]
   Genes: PP_4935

14. phosphoethanolamine transferase c C181
   phosphatidylethanolamine dioctadec 11 enoyl n C181 + heptosyl 1 3 biphospho 2 4 heptosyl 1 5 kdo2 lipidA → 1 2 Diacyl sn glycerol dioctadec 11 enoyl n C181 + heptosyl 1 3 ethanolaminephosphate 2 phospho 4 heptosyl 1 5 kdo2 lipidA  (cytosol)

Genes: PP_4935, PP_0343, PP_4943, PP_4944, PP_0344, PP_0346, PP_0345

Subsystem: Cell Envelope Biosynthesis, LPS Biosynthesis